bin_026 (David-Lee86/min-com-choc): phenazine-1-carboxylate biosynthesis
Organism: an organism or community that the file does not name
17 reactions and 5 genes.

reaction | equation | compartment | EC | gene rule | PMID
phenazine-1-carboxylic acid synthesis, step 2 | (2S)-2-amino-4-deoxy-chorismate + H2O -> (5S,6S)-6-amino-5-hydroxycyclohexa-1,3-diene-1-carboxylate + pyruvate | cytosol | - | - | -
(5S,6S)-6-amino-5-hydroxycyclohexane-1,3-diene-1-carboxyate isomerase | (5S,6S)-6-amino-5-hydroxycyclohexa-1,3-diene-1-carboxylate -> (1R,6S)-6-amino-5-oxocyclohex-2-ene-1-carboxylate | cytosol | - | bin_026_contig300_19120_19965_- | -
RXN-17683 | 2 (1R,6S)-6-amino-5-oxocyclohex-2-ene-1-carboxylate -> (1R,5aS,6R)-4a-hydroxy-1,4,4a,5,5a,6,9,10a-octahydrophenazine-1,6-dicarboxylate + H2O + 2 H+ | cytosol | - | - | -
RXN-17684 | (1R,5aS,6R)-4a-hydroxy-1,4,4a,5,5a,6,9,10a-octahydrophenazine-1,6-dicarboxylate -> (1R,6R)-1,4,5,5a,6,9-hexahydrophenazine-1,6-dicarboxylate + H2O | cytosol | - | - | -
RXN-17689 | (1R,6R)-1,4,5,5a,6,9-hexahydrophenazine-1,6-dicarboxylate + dioxygen + H+ -> (1R,10aS)-1,4,10,10a-tetrahydrophenazine-1-carboxylate + hydrogen peroxide + CO2 | cytosol | - | - | -
RXN-17692 | (1R,10aS)-1,4,10,10a-tetrahydrophenazine-1-carboxylate <-> (1R)-1,4,5,10-tetrahydrophenazine-1-carboxylate | cytosol | - | - | -
RXN-17695 | (1R)-1,4,5,10-tetrahydrophenazine-1-carboxylate + dioxygen + H+ -> 5,10-dihydrophenazine + hydrogen peroxide + CO2 | cytosol | - | - | -
RXN-17696 | 5,10-dihydrophenazine + dioxygen -> phenazine + hydrogen peroxide | cytosol | - | - | -
RXN-17693 | (1R)-1,4,5,10-tetrahydrophenazine-1-carboxylate + dioxygen -> (10aS)-10,10a-dihydrophenazine-1-carboxylate + hydrogen peroxide | cytosol | - | (bin_026_contig300_18892_19110_-) or (bin_026_contig300_18471_18758_-) | -
RXN-17691 | (10aS)-10,10a-dihydrophenazine-1-carboxylate -> 5,10-dihydrophenazine-1-carboxylate | cytosol | - | - | -
RXN-17694 | 5,10-dihydrophenazine-1-carboxylate + dioxygen -> phenazine-1-carboxylate + hydrogen peroxide | cytosol | - | - | -
RXN-17690 | (1R,10aS)-1,4,10,10a-tetrahydrophenazine-1-carboxylate + dioxygen -> (10aS)-10,10a-dihydrophenazine-1-carboxylate + hydrogen peroxide | cytosol | - | (bin_026_contig300_18892_19110_-) or (bin_026_contig300_18471_18758_-) | -
RXN-12021 | (1R,6R)-1,4,5,5a,6,9-hexahydrophenazine-1,6-dicarboxylate + dioxygen -> (1R,10aS)-1,4,10,10a-tetrahydrophenazine-1,6-dicarboxylate + hydrogen peroxide | cytosol | - | (bin_026_contig300_18892_19110_-) or (bin_026_contig300_18471_18758_-) | -
RXN-17685 | (1R,10aS)-1,4,10,10a-tetrahydrophenazine-1,6-dicarboxylate + dioxygen -> (5aS)-5,5a-dihydrophenazine-1,6-dicarboxylate + hydrogen peroxide | cytosol | - | (bin_026_contig300_18892_19110_-) or (bin_026_contig300_18471_18758_-) | -
phenazine-1-carboxylate | (5aS)-5,5a-dihydrophenazine-1,6-dicarboxylate <-> 5,10-dihydrophenazine-1,6-dicarboxylate | cytosol | - | - | -
RXN-17687 | 5,10-dihydrophenazine-1,6-dicarboxylate + dioxygen -> phenazine-1,6-dicarboxylate + hydrogen peroxide | cytosol | - | - | -
phenazine-1-carboxylic acid synthesis, step 1 | (2S)-2-amino-4-deoxy-chorismate + L-glutamate <-> chorismate + L-glutamine | cytosol | - | (bin_026_contig300_21223_21999_-) or (bin_026_contig300_20513_21172_-) | -

Genes: bin_026_contig300_19120_19965_-, bin_026_contig300_21223_21999_-, bin_026_contig300_20513_21172_-, bin_026_contig300_18892_19110_-, bin_026_contig300_18471_18758_-